Cardiolipin Biosynthesis CL(i-14:0/i-14:0/i-12:0/i-17:0) (SMP0062411, PW063363)

Organism: Homo sapiens
Category: Disease

Summary:
Cardiolipin (CL) is an important component of the inner mitochondrial membrane where it constitutes about 20% of the total lipid composition. It is essential for the optimal function of numerous enzymes that are involved in mitochondrial energy metabolism. (Wikipedia) Cardiolipin biosynthesis occurs mainly in the mitochondria, but there also exists an alternative synthesis route for CDP-diacylglycerol that takes place in the endoplasmic reticulum. This second route may supplement this pathway. All membrane-localized enzymes are coloured dark green in the image. First, dihydroxyacetone phosphate (or glycerone phosphate) from glycolysis is used by the cytosolic enzyme glycerol-3-phosphate dehydrogenase [NAD(+)] to synthesize sn-glycerol 3-phosphate. Second, the mitochondrial outer membrane enzyme glycerol-3-phosphate acyltransferase esterifies an acyl-group to the sn-1 position of sn-glycerol 3-phosphate to form 1-acyl-sn-glycerol 3-phosphate (lysophosphatidic acid or LPA). Third, the enzyme 1-acyl-sn-glycerol-3-phosphate acyltransferase converts LPA into phosphatidic acid (PA or 1,2-diacyl-sn-glycerol 3-phosphate) by esterifying an acyl-group to the sn-2 position of the glycerol backbone. PA is then transferred to the inner mitochondrial membrane to continue cardiolipin synthesis. Fourth, magnesium-dependent phosphatidate cytidylyltransferase catalyzes the conversion of PA into CDP-diacylglycerol. Fifth, CDP-diacylglycerol--glycerol-3-phosphate 3-phosphatidyltransferase synthesizes phosphatidylglycerophosphate (PGP). Sixth, phosphatidylglycerophosphatase and protein-tyrosine phosphatase dephosphorylates PGP to form phosphatidylglycerol (PG). Last, cardiolipin synthase catalyzes the synthesis of cardiolipin by transferring a phosphatidyl group from a second CDP-diacylglycerol to PG. It requires a divalent metal cation cofactor. Newly synthesized cardiolipins undergo remodeling, a process carried out by the enzyme tafazzin. A mutated tafazzin gene disrupts this post-synthetic remodeling and causes Barth syndrome (BTHS), an X-linked human disease (PMID: 16973164). BTHS patients seem to lack acyl specificity and consequently, many potential cardiolipin species can exist (PMID: 16226238).

Proteins:
Phosphatidate cytidylyltransferase 2 (CDS2, O95674); Cardiolipin synthase (CRLS1, Q9UJA2); CDP-diacylglycerol--glycerol-3-phosphate 3-phosphatidyltransferase, mitochondrial (PGS1, Q32NB8); Glycerol-3-phosphate acyltransferase 1, mitochondrial (GPAM, Q9HCL2); Glycerol-3-phosphate dehydrogenase [NAD(+)], cytoplasmic (GPD1, P21695); Phosphatidylglycerophosphatase and protein-tyrosine phosphatase 1 (PTPMT1, Q8WUK0); 1-acyl-sn-glycerol-3-phosphate acyltransferase epsilon (AGPAT5, Q9NUQ2)

Metabolites:
CDP-DG(i-12:0/i-17:0); CDP-DG(i-14:0/i-14:0); CL(i-14:0/i-14:0/i-12:0/i-17:0); Coenzyme A; Cytidine monophosphate; Cytidine triphosphate; Dihydroxyacetone phosphate; Glycerol 3-phosphate; Hydrogen Ion; Isotetradecanoyl-CoA; LPA(i-14:0/0:0); NAD; NADH; PA(i-14:0/i-14:0); PG(i-14:0/i-14:0); PGP(i-14:0/i-14:0); Phosphate; Pyrophosphate; Water

Reactions:
1. NADH + Dihydroxyacetone phosphate + Hydrogen Ion => NAD + Glycerol 3-phosphate; catalysed by Glycerol-3-phosphate dehydrogenase [NAD(+)], cytoplasmic (GPD1)
2. Isotetradecanoyl-CoA + Glycerol 3-phosphate => Coenzyme A + LPA(i-14:0/0:0); catalysed by Glycerol-3-phosphate acyltransferase 1, mitochondrial (GPAM)
3. LPA(i-14:0/0:0) + Isotetradecanoyl-CoA => Coenzyme A + PA(i-14:0/i-14:0); catalysed by 1-acyl-sn-glycerol-3-phosphate acyltransferase epsilon (AGPAT5)
4. PA(i-14:0/i-14:0) + Cytidine triphosphate => CDP-DG(i-14:0/i-14:0) + Pyrophosphate; catalysed by Phosphatidate cytidylyltransferase 2 (CDS2); EC 2.7.7.41
5. CDP-DG(i-14:0/i-14:0) + Glycerol 3-phosphate => Cytidine monophosphate + PGP(i-14:0/i-14:0); catalysed by CDP-diacylglycerol--glycerol-3-phosphate 3-phosphatidyltransferase, mitochondrial (PGS1); EC 2.7.8.5
6. PGP(i-14:0/i-14:0) + Water => PG(i-14:0/i-14:0) + Phosphate; catalysed by Phosphatidylglycerophosphatase and protein-tyrosine phosphatase 1 (PTPMT1)
7. CDP-DG(i-12:0/i-17:0) + PG(i-14:0/i-14:0) => Cytidine monophosphate + CL(i-14:0/i-14:0/i-12:0/i-17:0); catalysed by Cardiolipin synthase (CRLS1)

Linked pathways:
Glycolysis via Dihydroxyacetone phosphate

References:
PMID 16678169, PMID 21173190, PMID 22409430, PMID 18238778, PMID 16460752, PMID 24549054, PMID 7772607, PMID 14702039, PMID 17974005